One subsystem of Phenylobacterium-zucineum (paromita98/RECONSTRUCTION-OF-GENOME-SCALE-METABOLIC-MODEL), a genome-scale metabolic model of Phenylobacterium zucineum: 3 reactions.

- 2 GSH + Insulin <-> Oxidized glutathione + Insulin dithiol in the cytosol. Glutathione:protein-disulfide oxidoreductase (EC 1.8.4.2), no gene assigned.
- Oxidized glutathione + Protein dithiol <-> 2 GSH + Protein disulfide in the cytosol. Glutathione:protein-disulfide oxidoreductase (EC 1.8.4.2), no gene assigned.
- 2 GSH + glutaredoxin (oxidized) <-> Oxidized glutathione + glutaredoxin (reduced) in the cytosol. glutaredoxin reductase (EC 1.8.4.2), no gene assigned.

Subsystem: glutathione-glutaredoxin redox reactions